trehalose biosynthesis IV in an organism or community that the file does not name
Subsystem of C_beijerinckii_791 (DriesClose/Validation-PaRMMoSaHN), a genome-scale metabolic model of an organism or community that the file does not name. It holds 3 reactions and 3 genes.

1. Maltose alpha-D-glucosylmutase, EC 5.4.99.16
   Maltose ⇌ TRHL  (cytosol)
   Genes: HFBJIN_04085 or HFBJIN_12075 or HFBJIN_24085

2. Maltose alpha-D-glucosylmutase, EC 5.4.99.16
   alpha-Maltose ⇌ TRHL  (cytosol)
   Genes: HFBJIN_04085 or HFBJIN_12075 or HFBJIN_24085

3. Maltose alpha-D-glucosylmutase, EC 5.4.99.16
   beta-Maltose ⇌ TRHL  (cytosol)
   Genes: HFBJIN_04085 or HFBJIN_12075 or HFBJIN_24085

Genes: HFBJIN_04085, HFBJIN_12075, HFBJIN_24085